Nitrogen metabolism in Escherichia coli O91
Subsystem of AGORA2 Escherichia coli O91, a genome-scale metabolic model of Escherichia coli O91, version 2.01. It holds 6 reactions and 3 genes.

1. carbamate hydro-lyase, EC 4.2.1.104
   Cyanate + H2O => Carbamate  (cytosol)
   Genes: I120_RS0110345

2. carbamate hydro-lyase, EC 4.2.1.104
   Carbamate + 2 H+ <=> CO2 + Ammonium  (cytosol)
   Genes: I120_RS0110345

3. Cyanate C-N-lyase
   Cyanate + H+ + Bicarbonate <=> Carbamate + CO2  (cytosol)
   Genes: I120_RS0110345

4. nitric oxide dioxygenase, EC 1.14.12.17
   NADH + 2 Nitric oxide + 2 O2 => H+ + NAD+ + 2 Nitrate  (cytosol)
   Genes: 1055539.4.11_88.peg

5. nitric oxide dioxygenase, EC 1.14.12.17
   NADPH + 2 Nitric oxide + 2 O2 => H+ + NADP+ + 2 Nitrate  (cytosol)
   Genes: 1055539.4.11_88.peg

6. Ureidoglycolate hydrolase, EC 3.5.3.19
   H2O + 2 H+ + (-)-Ureidoglycolate => CO2 + glyoxylate + 2 Ammonium  (cytosol)
   Genes: I120_RS0122065

Genes: I120_RS0110345, 1055539.4.11_88.peg, I120_RS0122065